Transport, Outer Membrane Porin in Klebsiella pneumoniae subsp. pneumoniae MGH 78578 (part 2 of 2)
Subsystem of KP (mendessoares/MMinte), a genome-scale metabolic model of Klebsiella pneumoniae subsp. pneumoniae MGH 78578. It holds 242 reactions and 8 genes.
The model file names no subsystems; reactions are grouped by the subsystem or pathway that their identifiers have in BiGG, VMH, KEGG or MetaCyc, so a group may be only a fragment of its pathway.

- (R)-Glycerate [extracellular space] ⇌ (R)-Glycerate [periplasm]. D-glycerate transport via diffusion (extracellular to periplasm), encoded by KPN_00282 or KPN_02636 or KPN_02430 or KPN_00956 or KPN_01445.
- Glycolate C2H3O3 [extracellular space] ⇌ Glycolate C2H3O3 [periplasm]. glycolate transport via diffusion (extracellular to periplasm), encoded by KPN_00282 or KPN_02636 or KPN_02430 or KPN_00956 or KPN_01445.
- Glycerol [extracellular space] ⇌ Glycerol [periplasm]. glycerol transport via diffusion (extracellular to periplasm), encoded by KPN_00282 or KPN_02636 or KPN_02430 or KPN_00956 or KPN_01445.
- Glycine [extracellular space] ⇌ Glycine [periplasm]. Glycine transport via diffusion (extracellular to periplasm), encoded by KPN_00282 or KPN_02636 or KPN_02430 or KPN_00956 or KPN_01445.
- GMP C10H12N5O8P [extracellular space] ⇌ GMP C10H12N5O8P [periplasm]. GMP transport via diffusion (extracellular to periplasm), encoded by KPN_00282 or KPN_02636 or KPN_02430 or KPN_00956 or KPN_01445.
- Guanosine [extracellular space] ⇌ Guanosine [periplasm]. guanosine transport via diffusion (extracellular to periplasm), encoded by KPN_00282 or KPN_02636 or KPN_02430 or KPN_00956 or KPN_01445.
- Oxidized glutathione [extracellular space] ⇌ Oxidized glutathione [periplasm]. glutathione (ox) transport via diffusion (extracellular to periplasm), encoded by KPN_00282 or KPN_02636 or KPN_02430 or KPN_00956 or KPN_01445.
- Reduced glutathione [extracellular space] ⇌ Reduced glutathione [periplasm]. glutathione transport via diffusion (extracellular to periplasm), encoded by KPN_00282 or KPN_02636 or KPN_02430 or KPN_00956 or KPN_01445.
- GTP C10H12N5O14P3 [extracellular space] ⇌ GTP C10H12N5O14P3 [periplasm]. GTP transport via diffusion (extracellular to periplasm), encoded by KPN_00282 or KPN_02636 or KPN_02430 or KPN_00956 or KPN_01445.
- Hydrogen peroxide [extracellular space] ⇌ Hydrogen peroxide [periplasm]. hydrogen peroxide transport via diffusion (external), encoded by KPN_00282 or KPN_02636 or KPN_02430 or KPN_00956 or KPN_01445.
- H2O [extracellular space] ⇌ H2O [periplasm]. H2O transport via diffusion (extracellular to periplasm), encoded by KPN_00282 or KPN_00986 or KPN_02636 or KPN_02430 or KPN_00956 or KPN_01445.
- Hydrogen sulfide [extracellular space] ⇌ Hydrogen sulfide [periplasm]. h2s transport via diffusion (extracellular to periplasm), encoded by KPN_00282 or KPN_02636 or KPN_02430 or KPN_00956 or KPN_01445.
- Hydrogen [extracellular space] ⇌ Hydrogen [periplasm]. hydrogen transport via diffusion (extracellular to periplasm), encoded by KPN_00282 or KPN_02636 or KPN_02430 or KPN_00956 or KPN_01445.
- 3-hydroxycinnamic acid [extracellular space] ⇌ 3-hydroxycinnamic acid [periplasm]. 3-hydroxycinnamic acid transport via diffusion (extracellular to periplasm), encoded by KPN_00282 or KPN_02636 or KPN_02430 or KPN_00956 or KPN_01445.
- Mercury charged 2 Hg [extracellular space] ⇌ Mercury charged 2 Hg [periplasm]. mercury (Hg+2) transport via diffusion (extracellular to periplasm), encoded by KPN_00282 or KPN_02636 or KPN_02430 or KPN_00956 or KPN_01445.
- his-L [extracellular space] ⇌ his-L [periplasm]. L-histidine transport via diffusion (extracellular to periplasm), encoded by KPN_00282 or KPN_02636 or KPN_02430 or KPN_00956 or KPN_01445.
- hom-L [extracellular space] ⇌ hom-L [periplasm]. L-homoserine transport via diffusion (extracellular to periplasm), encoded by KPN_00282 or KPN_02636 or KPN_02430 or KPN_00956 or KPN_01445.
- 3-(3-hydroxy-phenyl)propionate [extracellular space] ⇌ 3-(3-hydroxy-phenyl)propionate [periplasm]. 3-(3-hydroxyphenyl)propionate transport via diffusion (extracellular to periplasm), encoded by KPN_00282 or KPN_02636 or KPN_02430 or KPN_00956 or KPN_01445.
- Hexanoate (n-C6:0) [periplasm] → Hexanoate (n-C6:0) [extracellular space]. Hexanoate transport via diffusion (extracellular to periplasm), encoded by KPN_00282 or KPN_02636 or KPN_02430 or KPN_00956 or KPN_01445.
- Hypoxanthine [extracellular space] ⇌ Hypoxanthine [periplasm]. Hypoxanthine transport via diffusion (extracellular to periplasm), encoded by KPN_00282 or KPN_02636 or KPN_02430 or KPN_00956 or KPN_01445.
- H+ [extracellular space] ⇌ H+ [periplasm]. proton transport via diffusion (extracellular to periplasm), encoded by KPN_00282 or KPN_02636 or KPN_02430 or KPN_00956 or KPN_01445.
- idon-L [extracellular space] ⇌ idon-L [periplasm]. L-idonate transport via diffusion (extracellular to periplasm), encoded by KPN_00282 or KPN_02636 or KPN_02430 or KPN_00956 or KPN_01445.
- ile-L [extracellular space] ⇌ ile-L [periplasm]. L-isoleucine transport via diffusion (extracellular to periplasm), encoded by KPN_00282 or KPN_02636 or KPN_02430 or KPN_00956 or KPN_01445.
- IMP C10H11N4O8P [extracellular space] ⇌ IMP C10H11N4O8P [periplasm]. IMP transport via diffusion (extracellular to periplasm), encoded by KPN_00282 or KPN_02636 or KPN_02430 or KPN_00956 or KPN_01445.
- Indole [extracellular space] ⇌ Indole [periplasm]. Indole transport via diffusion (extracellular to periplasm), encoded by KPN_00282 or KPN_02636 or KPN_02430 or KPN_00956 or KPN_01445.
- Myo-Inositol [extracellular space] ⇌ Myo-Inositol [periplasm]. inositol transport via diffusion (extracellular to periplasm), encoded by KPN_00282 or KPN_02636 or KPN_02430 or KPN_00956 or KPN_01445.
- Isethionic acid [extracellular space] ⇌ Isethionic acid [periplasm]. isethionate transport via diffusion (extracellular to periplasm), encoded by KPN_00282 or KPN_02636 or KPN_02430 or KPN_00956 or KPN_01445.
- Potassium [extracellular space] ⇌ Potassium [periplasm]. potassium transport via diffusion (extracellular to periplasm), encoded by KPN_00282 or KPN_02636 or KPN_02430 or KPN_00956 or KPN_01445.
- Lactose C12H22O11 [extracellular space] ⇌ Lactose C12H22O11 [periplasm]. Lactose transport via diffusion (extracellular to periplasm), encoded by KPN_00282 or KPN_02636 or KPN_02430 or KPN_00956 or KPN_01445.
- leu-L [extracellular space] ⇌ leu-L [periplasm]. L-leucine transport via diffusion (extracellular to periplasm), encoded by KPN_00282 or KPN_02636 or KPN_02430 or KPN_00956 or KPN_01445.
- lys-L [extracellular space] ⇌ lys-L [periplasm]. L-lysine transport via diffusion (extracellular to periplasm), encoded by KPN_00282 or KPN_02636 or KPN_02430 or KPN_00956 or KPN_01445.
- lyx-L [extracellular space] ⇌ lyx-L [periplasm]. L-Lyxose transport via diffusion (extracellular to periplasm), encoded by KPN_00282 or KPN_02636 or KPN_02430 or KPN_00956 or KPN_01445.
- lac-L [extracellular space] ⇌ lac-L [periplasm]. L-lactate transport via diffusion (extracellular to periplasm), encoded by KPN_00282 or KPN_02636 or KPN_02430 or KPN_00956 or KPN_01445.
- mal-D [periplasm] → mal-D [extracellular space]. D-Malate transport via diffusion (extracellular to periplasm), encoded by KPN_00282 or KPN_02636 or KPN_02430 or KPN_00956 or KPN_01445.
- mal-L [extracellular space] ⇌ mal-L [periplasm]. Malate transport via diffusion (extracellular to periplasm), encoded by KPN_00282 or KPN_02636 or KPN_02430 or KPN_00956 or KPN_01445.
- D-Mannose 6-phosphate [extracellular space] ⇌ D-Mannose 6-phosphate [periplasm]. Mannose 6-phosphate transport via diffusion (extracellular to periplasm), encoded by KPN_00282 or KPN_02636 or KPN_02430 or KPN_00956 or KPN_01445.
- 2(alpha-D-Mannosyl)-D-glycerate [extracellular space] ⇌ 2(alpha-D-Mannosyl)-D-glycerate [periplasm]. 2-O-alpha-mannosyl-D-glycerate transport via diffusion (extracellular to periplasm), encoded by KPN_00282 or KPN_02636 or KPN_02430 or KPN_00956 or KPN_01445.
- D-Mannose [extracellular space] ⇌ D-Mannose [periplasm]. D-mannose transport via diffusion (extracellular to periplasm), encoded by KPN_00282 or KPN_02636 or KPN_02430 or KPN_00956 or KPN_01445.
- Melibiose C12H22O11 [extracellular space] ⇌ Melibiose C12H22O11 [periplasm]. melibiose transport via diffusion (extracellular to periplasm), encoded by KPN_00282 or KPN_02636 or KPN_02430 or KPN_00956 or KPN_01445.
- met-D [extracellular space] ⇌ met-D [periplasm]. D-methionine transport via diffusion (extracellular to periplasm), encoded by KPN_00282 or KPN_02636 or KPN_02430 or KPN_00956 or KPN_01445.
- metsox-S-L [extracellular space] ⇌ metsox-S-L [periplasm]. L-methionine S-oxide diffusion (extracellular), encoded by KPN_00282 or KPN_02636 or KPN_02430 or KPN_00956 or KPN_01445.
- metsox-R-L [extracellular space] ⇌ metsox-R-L [periplasm]. L-methionine R-oxide diffusion (extracellular), encoded by KPN_00282 or KPN_02636 or KPN_02430 or KPN_00956 or KPN_01445.
- met-L [extracellular space] ⇌ met-L [periplasm]. L-methionine transport via diffusion (extracellular to periplasm), encoded by KPN_00282 or KPN_02636 or KPN_02430 or KPN_00956 or KPN_01445.
- Magnesium [extracellular space] ⇌ Magnesium [periplasm]. magnesium (Mg+2) transport via diffusion (extracellular to periplasm), encoded by KPN_00282 or KPN_02636 or KPN_02430 or KPN_00956 or KPN_01445.
- S-Methyl-L-methionine [extracellular space] ⇌ S-Methyl-L-methionine [periplasm]. S-methyl-L-methionine transport via diffusion (extracellular to periplasm), encoded by KPN_00282 or KPN_02636 or KPN_02430 or KPN_00956 or KPN_01445.
- D-Mannitol [extracellular space] ⇌ D-Mannitol [periplasm]. mannitol transport via diffusion (extracellular to periplasm), encoded by KPN_00282 or KPN_02636 or KPN_02430 or KPN_00956 or KPN_01445.
- Manganese [extracellular space] ⇌ Manganese [periplasm]. Manganese (Mn+2) transport via diffusion (extracellular to periplasm), encoded by KPN_00282 or KPN_02636 or KPN_02430 or KPN_00956 or KPN_01445.
- Molybdate [extracellular space] ⇌ Molybdate [periplasm]. molybdate transport via diffusion (extracellular to periplasm), encoded by KPN_00282 or KPN_02636 or KPN_02430 or KPN_00956 or KPN_01445.
- Methanesulfonate [extracellular space] ⇌ Methanesulfonate [periplasm]. methanesulfonate transport via diffusion (extracellular to periplasm), encoded by KPN_00282 or KPN_02636 or KPN_02430 or KPN_00956 or KPN_01445.
- Nitrous oxide [extracellular space] ⇌ Nitrous oxide [periplasm]. nitrious oxide transport via diffusion (extracellular to periplasm), encoded by KPN_00282 or KPN_02636 or KPN_02430 or KPN_00956 or KPN_01445.
- Nicotinate [extracellular space] ⇌ Nicotinate [periplasm]. Nicotinic acid transport via diffusion (extracellular to periplasm), encoded by KPN_00282 or KPN_02636 or KPN_02430 or KPN_00956 or KPN_01445.
- Sodium [extracellular space] ⇌ Sodium [periplasm]. sodium transport via diffusion (extracellular to periplasm), encoded by KPN_00282 or KPN_02636 or KPN_02430 or KPN_00956 or KPN_01445.
- Ammonium [extracellular space] ⇌ Ammonium [periplasm]. ammonia transport via diffusion (extracellular to periplasm), encoded by KPN_00282 or KPN_02636 or KPN_02430 or KPN_00956 or KPN_01445 or KPN_SPONT.
- Nickel [extracellular space] ⇌ Nickel [periplasm]. nickel transport via diffusion (extracellular to periplasm), encoded by KPN_00282 or KPN_02636 or KPN_02430 or KPN_00956 or KPN_01445.
- NMN C11H14N2O8P [extracellular space] ⇌ NMN C11H14N2O8P [periplasm]. NMN transport via diffusion (extracellular to periplasm), encoded by KPN_00282 or KPN_02636 or KPN_02430 or KPN_00956 or KPN_01445.
- Nitrite [periplasm] → Nitrite [extracellular space]. nitrite transport via diffusion (extracellular to periplasm), encoded by KPN_00282 or KPN_02636 or KPN_02430 or KPN_00956 or KPN_01445.
- Nitrate [periplasm] → Nitrate [extracellular space]. nitrate transport via diffusion (extracellular to periplasm), encoded by KPN_00282 or KPN_02636 or KPN_02430 or KPN_00956 or KPN_01445.
- Nitric oxide [extracellular space] ⇌ Nitric oxide [periplasm]. nitric oxide transport via diffusion (extracellular to periplasm), encoded by KPN_00282 or KPN_02636 or KPN_02430 or KPN_00956 or KPN_01445.
- Superoxide anion [extracellular space] ⇌ Superoxide anion [periplasm]. superoxide anion transport via diffusion (extracellular to periplasm), encoded by KPN_00282 or KPN_02636 or KPN_02430 or KPN_00956 or KPN_01445.
- O2 [extracellular space] ⇌ O2 [periplasm]. oxygen transport via diffusion (extracellular to periplasm), encoded by KPN_00282 or KPN_02636 or KPN_02430 or KPN_00956 or KPN_01445.
- Octanoate (n-C8:0) [extracellular space] ⇌ Octanoate (n-C8:0) [periplasm]. Octanoate transport via diffusion (extracellular to periplasm), encoded by KPN_00282 or KPN_02636 or KPN_02430 or KPN_00956 or KPN_01445.
- Ornithine [extracellular space] ⇌ Ornithine [periplasm]. ornithine transport via diffusion (extracellular to periplasm), encoded by KPN_00282 or KPN_02636 or KPN_02430 or KPN_00956 or KPN_01445.
- Orotate C5H3N2O4 [extracellular space] ⇌ Orotate C5H3N2O4 [periplasm]. Orotate transport via diffusion (extracellular to periplasm), encoded by KPN_00282 or KPN_02636 or KPN_02430 or KPN_00956 or KPN_01445.
- Phenylacetaldehyde [extracellular space] ⇌ Phenylacetaldehyde [periplasm]. phenethylacetaldehyde transport via diffusion (extracellular to periplasm), encoded by KPN_00282 or KPN_02636 or KPN_02430 or KPN_00956 or KPN_01445.
- Phenethylamine [periplasm] → Phenethylamine [extracellular space]. phenethylamine transport via diffusion (extracellular to periplasm), encoded by KPN_00282 or KPN_02636 or KPN_02430 or KPN_00956 or KPN_01445.
- phe-L [extracellular space] ⇌ phe-L [periplasm]. L-phenylalanine transport via diffusion (extracellular to periplasm), encoded by KPN_00282 or KPN_02636 or KPN_02430 or KPN_00956 or KPN_01445.
- Phosphate [extracellular space] ⇌ Phosphate [periplasm]. phosphate transport via diffusion (extracellular to periplasm), encoded by KPN_00282 or KPN_02636 or KPN_02430 or KPN_00956 or KPN_01445.
- (R)-Pantothenate [extracellular space] ⇌ (R)-Pantothenate [periplasm]. Pantothenate transport via diffusion (extracellular to periplasm), encoded by KPN_00282 or KPN_02636 or KPN_02430 or KPN_00956 or KPN_01445.
- Propanal [extracellular space] ⇌ Propanal [periplasm]. propanal transport via diffusion (extracellular to periplasm), encoded by KPN_00282 or KPN_02636 or KPN_02430 or KPN_00956 or KPN_01445.
- Propionate (n-C3:0) [extracellular space] ⇌ Propionate (n-C3:0) [periplasm]. propionate transport via diffusion, encoded by KPN_00282 or KPN_02636 or KPN_02430 or KPN_00956 or KPN_01445.
- Phenylpropanoate [extracellular space] ⇌ Phenylpropanoate [periplasm]. 3-phenylpropionate transport via diffusion (extracellular to periplasm), encoded by KPN_00282 or KPN_02636 or KPN_02430 or KPN_00956 or KPN_01445.
- Phosphonate [extracellular space] ⇌ Phosphonate [periplasm]. Phosphonate transport via diffusion (extracellular to periplasm), encoded by KPN_00282 or KPN_02636 or KPN_02430 or KPN_00956 or KPN_01445.
- L-Prolinylglycine [extracellular space] ⇌ L-Prolinylglycine [periplasm]. L-Prolinylglycine transport via diffusion (extracellular to periplasm), encoded by KPN_00282 or KPN_02636 or KPN_02430 or KPN_00956 or KPN_01445.
- pro-L [extracellular space] ⇌ pro-L [periplasm]. L-proline transport via diffusion (extracellular to periplasm), encoded by KPN_00282 or KPN_02636 or KPN_02430 or KPN_00956 or KPN_01445.
- Psicoselysine [extracellular space] ⇌ Psicoselysine [periplasm]. psicoselysine transporter via diffusion (extracellular), encoded by KPN_00282 or KPN_02636 or KPN_02430 or KPN_00956 or KPN_01445.
- pser-L [extracellular space] ⇌ pser-L [periplasm]. phospho-L-serine transport via diffusion (extracellular to periplasm), encoded by KPN_00282 or KPN_02636 or KPN_02430 or KPN_00956 or KPN_01445.
- Putrescine [extracellular space] ⇌ Putrescine [periplasm]. putrescine transport via diffusion (extracellular to periplasm), encoded by KPN_00282 or KPN_02636 or KPN_02430 or KPN_00956 or KPN_01445.
- Pyruvate [extracellular space] ⇌ Pyruvate [periplasm]. pyruvate transport via diffusion (extracellular to periplasm), encoded by KPN_00282 or KPN_02636 or KPN_02430 or KPN_00956 or KPN_01445.
- Alpha-D-Ribose 5-phosphate [extracellular space] ⇌ Alpha-D-Ribose 5-phosphate [periplasm]. Ribose 5-phosphate transport via diffusion (extracellular to periplasm), encoded by KPN_00282 or KPN_02636 or KPN_02430 or KPN_00956 or KPN_01445.
- rib-D [extracellular space] ⇌ rib-D [periplasm]. ribose transport via diffusion (extracellular to periplasm), encoded by KPN_00282 or KPN_02636 or KPN_02430 or KPN_00956 or KPN_01445.
- L-Rhamnose [extracellular space] ⇌ L-Rhamnose [periplasm]. L-rhamnose transport via diffusion (extracellular to periplasm), encoded by KPN_00282 or KPN_02636 or KPN_02430 or KPN_00956 or KPN_01445.
- sbt-D [extracellular space] ⇌ sbt-D [periplasm]. D-sorbitol transport via diffusion (extracellular to periplasm), encoded by KPN_00282 or KPN_02636 or KPN_02430 or KPN_00956 or KPN_01445.
- ser-L [extracellular space] ⇌ ser-L [periplasm]. L-serine transport via diffusion (extracellular to periplasm), encoded by KPN_00282 or KPN_02636 or KPN_02430 or KPN_00956 or KPN_01445.
- Shikimate [extracellular space] ⇌ Shikimate [periplasm]. shikimate transport via diffusion (extracellular to periplasm), encoded by KPN_00282 or KPN_02636 or KPN_02430 or KPN_00956 or KPN_01445.
- Sulfur dioxide [extracellular space] ⇌ Sulfur dioxide [periplasm]. SO2 transport via diffusion (extracellular to periplasm), encoded by KPN_00282 or KPN_02636 or KPN_02430 or KPN_00956 or KPN_01445.
- Sulfite [extracellular space] ⇌ Sulfite [periplasm]. sulfite transport via diffusion (extracellular to periplasm), encoded by KPN_00282 or KPN_02636 or KPN_02430 or KPN_00956 or KPN_01445.
- Sulfate [extracellular space] ⇌ Sulfate [periplasm]. sulfate transport via diffusion (extracellular to periplasm), encoded by KPN_00282 or KPN_02636 or KPN_02430 or KPN_00956 or KPN_01445.
- Spermidine [extracellular space] ⇌ Spermidine [periplasm]. spermidine transport via diffusion (extracellular to periplasm), encoded by KPN_00282 or KPN_02636 or KPN_02430 or KPN_00956 or KPN_01445.
- Succinate [periplasm] → Succinate [extracellular space]. succinate transport via diffusion (extracellular to periplasm), encoded by KPN_00282 or KPN_02636 or KPN_02430 or KPN_00956 or KPN_01445.
- Sucrose C12H22O11 [extracellular space] ⇌ Sucrose C12H22O11 [periplasm]. sucrose transport transport via diffusion (extracellular to periplasm), encoded by KPN_00515.
- Sulfoacetate [extracellular space] ⇌ Sulfoacetate [periplasm]. sulfoaceate transport via diffusion (extracellular to periplasm), encoded by KPN_00282 or KPN_02636 or KPN_02430 or KPN_00956 or KPN_01445.
- tartr-L [periplasm] → tartr-L [extracellular space]. Tartrate transport via diffusion (extracellular to periplasm), encoded by KPN_00282 or KPN_02636 or KPN_02430 or KPN_00956 or KPN_01445.
- Taurine C2H7NO3S [extracellular space] ⇌ Taurine C2H7NO3S [periplasm]. taurine transport via diffusion (extracellular to periplasm), encoded by KPN_00282 or KPN_02636 or KPN_02430 or KPN_00956 or KPN_01445.
- Thiocyanate [extracellular space] ⇌ Thiocyanate [periplasm]. Thiocyanate transport via diffusion (extracellular to periplasm), encoded by KPN_00282 or KPN_02636 or KPN_02430 or KPN_00956 or KPN_01445.
- Thymidine C10H14N2O5 [extracellular space] ⇌ Thymidine C10H14N2O5 [periplasm]. thymidine transport via diffusion (extracellular to periplasm), encoded by KPN_00282 or KPN_02636 or KPN_02430 or KPN_00956 or KPN_01445.
- Thiamin [extracellular space] ⇌ Thiamin [periplasm]. Thiamine transport via diffusion (extracellular to periplasm), encoded by KPN_00282 or KPN_02636 or KPN_02430 or KPN_00956 or KPN_01445.
- L-Threonine O-3-phosphate [extracellular space] ⇌ L-Threonine O-3-phosphate [periplasm]. phospho-L-threonine transport via diffusion (extracellular to periplasm), encoded by KPN_00282 or KPN_02636 or KPN_02430 or KPN_00956 or KPN_01445.
- thr-L [periplasm] → thr-L [extracellular space]. L-threonine transport via diffusion (extracellular to periplasm), encoded by KPN_00282 or KPN_02636 or KPN_02430 or KPN_00956 or KPN_01445.
- Thymine C5H6N2O2 [extracellular space] ⇌ Thymine C5H6N2O2 [periplasm]. thymine transport via diffusion (extracellular to periplasm), encoded by KPN_00282 or KPN_02636 or KPN_02430 or KPN_00956 or KPN_01445.
- Trimethylamine N-oxide [extracellular space] ⇌ Trimethylamine N-oxide [periplasm]. Trimethylamine N-oxide transport via diffusion (extracellular to periplasm), encoded by KPN_00282 or KPN_02636 or KPN_02430 or KPN_00956 or KPN_01445.
- Trimethylamine [extracellular space] ⇌ Trimethylamine [periplasm]. Trimethylamine transport via diffusion (extracellular to periplasm), encoded by KPN_00282 or KPN_02636 or KPN_02430 or KPN_00956 or KPN_01445.
- Trehalose [extracellular space] ⇌ Trehalose [periplasm]. trehalose transport via diffusion (extracellular to periplasm), encoded by KPN_00282 or KPN_02636 or KPN_02430 or KPN_00956 or KPN_01445.
- trp-L [extracellular space] ⇌ trp-L [periplasm]. L-tryptophan transport via diffusion (extracellular to periplasm), encoded by KPN_00282 or KPN_02636 or KPN_02430 or KPN_00956 or KPN_01445.
- Thiosulfate [extracellular space] ⇌ Thiosulfate [periplasm]. thiosulfate transport via diffusion (extracellular to periplasm), encoded by KPN_00282 or KPN_02636 or KPN_02430 or KPN_00956 or KPN_01445.
- Tungstate [extracellular space] ⇌ Tungstate [periplasm]. tungstate transport via diffusion (extracellular to periplasm), encoded by KPN_00282 or KPN_02636 or KPN_02430 or KPN_00956 or KPN_01445.
- Tyramine [extracellular space] ⇌ Tyramine [periplasm]. tyramine transport via diffusion (extracellular to periplasm), encoded by KPN_00282 or KPN_02636 or KPN_02430 or KPN_00956 or KPN_01445.
- Phosphotyrosine [extracellular space] ⇌ Phosphotyrosine [periplasm]. phopho-L-tyrosine transport via diffusion (extracellular to periplasm), encoded by KPN_00282 or KPN_02636 or KPN_02430 or KPN_00956 or KPN_01445.
- tyr-L [extracellular space] ⇌ tyr-L [periplasm]. L-tyrosine transport via diffusion (extracellular to periplasm), encoded by KPN_00282 or KPN_02636 or KPN_02430 or KPN_00956 or KPN_01445.
- UDP-N-acetyl-D-glucosamine [extracellular space] ⇌ UDP-N-acetyl-D-glucosamine [periplasm]. UDP-N-acetyl-D-glucosamine transport via diffusion (extracellular to periplasm), encoded by KPN_00282 or KPN_02636 or KPN_02430 or KPN_00956 or KPN_01445.
- UDP-N-acetyl-D-galactosamine [extracellular space] ⇌ UDP-N-acetyl-D-galactosamine [periplasm]. UDP-N-acetyl-D-galactosamine transport via diffusion (extracellular to periplasm), encoded by KPN_00282 or KPN_02636 or KPN_02430 or KPN_00956 or KPN_01445.
- UDPgalactose [extracellular space] ⇌ UDPgalactose [periplasm]. UDPgalactose transport via diffusion (extracellular to periplasm), encoded by KPN_00282 or KPN_02636 or KPN_02430 or KPN_00956 or KPN_01445.
- UDP-D-glucuronate [extracellular space] ⇌ UDP-D-glucuronate [periplasm]. UDP-D-glucuronate transport via diffusion (extracellular to periplasm), encoded by KPN_00282 or KPN_02636 or KPN_02430 or KPN_00956 or KPN_01445.
- UDPglucose [extracellular space] ⇌ UDPglucose [periplasm]. UDPglucose transport via diffusion (extracellular to periplasm), encoded by KPN_00282 or KPN_02636 or KPN_02430 or KPN_00956 or KPN_01445.
- UMP C9H11N2O9P [extracellular space] ⇌ UMP C9H11N2O9P [periplasm]. UMP transport via diffusion (extracellular to periplasm), encoded by KPN_00282 or KPN_02636 or KPN_02430 or KPN_00956 or KPN_01445.
- Uracil [extracellular space] ⇌ Uracil [periplasm]. uracil transport via diffusion (extracellular to periplasm), encoded by KPN_00282 or KPN_02636 or KPN_02430 or KPN_00956 or KPN_01445.
- Urea CH4N2O [extracellular space] ⇌ Urea CH4N2O [periplasm]. Urea transport via diffusion (extracellular to periplasm), encoded by KPN_00282 or KPN_02636 or KPN_02430 or KPN_00956 or KPN_01445.
- val-L [extracellular space] ⇌ val-L [periplasm]. L-valine transport via diffusion (extracellular to periplasm), encoded by KPN_00282 or KPN_02636 or KPN_02430 or KPN_00956 or KPN_01445.
- Xanthine [extracellular space] ⇌ Xanthine [periplasm]. xanthine transport via diffusion (extracellular to periplasm), encoded by KPN_00282 or KPN_02636 or KPN_02430 or KPN_00956 or KPN_01445.
- Xanthosine 5'-phosphate [extracellular space] ⇌ Xanthosine 5'-phosphate [periplasm]. XMP transport via diffusion (extracellular to periplasm), encoded by KPN_00282 or KPN_02636 or KPN_02430 or KPN_00956 or KPN_01445.
- Xanthosine [extracellular space] ⇌ Xanthosine [periplasm]. xanthosine transport via diffusion (extracellular to periplasm), encoded by KPN_00282 or KPN_02636 or KPN_02430 or KPN_00956 or KPN_01445.
- xylu-L [extracellular space] ⇌ xylu-L [periplasm]. L-xylulose transport via diffusion (extracellular to periplasm), encoded by KPN_00282 or KPN_02636 or KPN_02430 or KPN_00956 or KPN_01445.
- xyl-D [extracellular space] ⇌ xyl-D [periplasm]. D-xylose transport via diffusion (extracellular to periplasm), encoded by KPN_00282 or KPN_02636 or KPN_02430 or KPN_00956 or KPN_01445.
- Zinc [extracellular space] ⇌ Zinc [periplasm]. zinc (Zn+2) transport via diffusion (extracellular to periplasm), encoded by KPN_00282 or KPN_02636 or KPN_02430 or KPN_00956 or KPN_01445.